# Cationic antimicrobial peptide (CAMP) resistance - Salmonella enterica subsp. enterica serovar Heidelberg B182
KEGG pathway shb01503
Organism: Salmonella enterica subsp. enterica serovar Heidelberg B182 (Prokaryotes > Bacteria > Enterobacteria > Salmonella)
Derived from the reference map by orthology, which does not show that the pathway is active here.
Class: Human Diseases > Drug resistance: antimicrobial

[Interactions and regulation (reference wiring, genes placed by orthology)]
  C18G peptide activates SU5_01856 [phoQ].
  SU5_01856 [phoQ] activates SU5_01857 [phoP].
  SU5_01857 [phoP] activates SU5_nc72 [mgrR].
  SU5_01857 [phoP] induces expression of SU5_01318 [pagP], SU5_02892 [arnB], SU5_02893 [arnC], SU5_02894 [arnA], SU5_02895 [arnD], SU5_02897 [arnE], SU5_02898 [arnF] and SU5_02899 [pmrD].
  SU5_nc72 [mgrR] represses expression of SU5_04111 [eptB].
  SU5_02899 [pmrD] activates SU5_0367 [basR].
  SU5_0367 [basR] induces expression of SU5_02892 [arnB], SU5_02893 [arnC], SU5_02894 [arnA], SU5_02895 [arnD], SU5_02897 [arnE], SU5_02898 [arnF] and SU5_0368 [eptA].
  SU5_0366 [basS] activates SU5_0367 [basR].
  C18G peptide inhibits SU5_03000 [pgtE].
  SU5_02301 [sapA] binds SU5_02302 [sapB].
  SU5_02304 [sapD] binds SU5_02302 [sapB].
  SU5_02305 [sapF] binds SU5_02303 [sapC].
  SU5_0890 [cutF] activates SU5_0156 [cpxA].
  SU5_0156 [cpxA] activates SU5_0157 [cpxR].
  SU5_0157 [cpxR] induces expression of SU5_0428 [amiABC]/SU5_03479 [amiABC]/SU5_03052 [amiABC], SU5_01841 [ldtA_B_C_E], SU5_0858 [degP], SU5_0100 [dsbA], SU5_03947 [PPIA] and SU5_02129 [marA].
  SU5_02129 [marA] induces expression of SU5_01167 [acrA], SU5_01166 [acrB] and SU5_03682 [tolC].
  SU5_01167 [acrA] binds SU5_01166 [acrB].
  The complex of SU5_01167 [acrA] + SU5_01166 [acrB] binds SU5_03682 [tolC].
  SU5_0877 [lpxA] activates KDO2-lipid A.

[Genes]
  SU5_01856: Sensor protein PhoQ [K07637; EC 2.7.13.3]
  SU5_01857: Transcriptional regulatory protein PhoP [K07660]
  SU5_nc72: STnc560 [K18514]
  SU5_04111: Phosphoethanolamine transferase specific for theouter Kdo residue of lipopolysaccharide [K12975; EC 2.7.8.42]
  SU5_01318: Lipid A acylation protein PagP [K12973; EC 2.3.1.251]
  SU5_02892: UDP-4-amino-4-deoxy-L-arabinose--oxoglutarate aminotransferase [K07806; EC 2.6.1.87]
  SU5_02893: Polymyxin resistance protein ArnC, glycosyl transferase [K10012; EC 2.4.2.53]
  SU5_02894: Polymyxin resistance protein ArnA_DH [K10011; EC 2.1.2.13, 1.1.1.305]
  SU5_02895: Polymyxin resistance protein PmrJ, predicted deacetylase [K13014; EC 3.5.1.-]
  SU5_02897: Polymyxin resistance protein PmrL, sucrose-6 phosphate hydrolase [K12962]
  SU5_02898: Polymyxin resistance protein PmrM [K12963]
  SU5_02899: Polymyxin resistance protein PmrD [K19238]
  SU5_0366: Sensor protein basS/pmrB [K07643; EC 2.7.13.3]
  SU5_0367: Transcriptional regulatory protein basR/pmrA [K07771]
  SU5_0368: Phosphoethanolamine transferase EptA [K03760; EC 2.7.8.43]
  SU5_02301: Peptide transport periplasmic protein sapA [K19226]
  SU5_02302: Peptide transport system permease protein sapB [K19227]
  SU5_02303: Peptide transport system permease protein sapC [K19228]
  SU5_02304: Peptide transport system ATP-binding protein SapD [K19229]
  SU5_02305: Peptide transport system ATP-binding protein sapF [K19230]
  SU5_03000: Protease VII (Omptin) precursor [K08477; EC 3.4.21.-]
  SU5_0890: Copper homeostasis protein CutF [K06079]
  SU5_0156: Copper sensory histidine kinase CpxA [K07640; EC 2.7.13.3]
  SU5_0157: Copper-sensing two-component regulator CpxR [K07662]
  SU5_0428: N-acetylmuramoyl-L-alanine amidase [K01448; EC 3.5.1.28]
  SU5_03479: N-acetylmuramoyl-L-alanine amidase [K01448; EC 3.5.1.28]
  SU5_03052: N-acetylmuramoyl-L-alanine amidase [K01448; EC 3.5.1.28]
  SU5_01841: L,D-transpeptidase YcfS [K19236]
  SU5_0858: HtrA protease/chaperone protein [K04771; EC 3.4.21.107]
  SU5_0100: Thiol:disulfide interchange protein DsbA [K03673; EC 1.8.4.15]
  SU5_03947: Peptidyl-prolyl cis-trans isomerase ppiA precursor [K03767; EC 5.2.1.8]
  SU5_02129: Multiple antibiotic resistance protein MarA [K13632]
  SU5_01167: RND efflux system, membrane fusion protein CmeA [K03585]
  SU5_01166: RND efflux system, inner membrane CmeB [K18138]
  SU5_03682: Type I secretion outer membrane protein, TolC precursor [K12340]
  SU5_0877: Acyl--UDP-N-acetylglucosamine O-acyltransferase [K00677; EC 2.3.1.129]
